AGORA2 Bacillus cereus BAG5O 1, a genome-scale metabolic model of Bacillus cereus BAG5O 1: subsystems with one or two reactions

D-Arginine and D-ornithine metabolism
- 2-Oxocarboxylate + D-arginine ⇌ 5-Guanidino-2-oxopentanoate + D-Amino acid + H+ in the cytosol. D-Arginine:2-oxoglutarate aminotransferase, encoded by WP_000648378.1 or WP_002040014.1.
- 2-Oxocarboxylate + D-ornithinium(1+) ⇌ 5-amino-2-oxopentanoic acid + D-Amino acid + H+ in the cytosol. D-Ornithine:2-oxoglutarate aminotransferase, encoded by WP_000648378.1 or WP_002040014.1.

Toluene degradation
- (Hydroxymethylphenyl)succinyl-CoA + NAD+ ⇌ Benzoylsuccinyl-CoA + H+ + NADH in the cytosol. (3S)-3-Hydroxyacyl-CoA:NAD+ oxidoreductase, encoded by WP_000486399.1 or IEC_RS20900.
- 4-Methylmuconolactone ⇌ 3-Methylmuconolactone in the cytosol. 4-Carboxymethyl-4-methylbut-2-en-1,4-olide methylmutase, encoded by WP_000839361.1.

Carbon fixation pathways in prokaryotes
- 3-hydroxypropanoyl-CoA(4-) ⇌ H2O + acryloyl-CoA(4-) in the cytosol. 3-Hydroxypropionyl-CoA hydro-lyase, encoded by WP_000776365.1 or WP_000911298.1 or WP_000454188.1 or WP_000914174.1 or IEC_RS18405 or WP_000025016.1.
- 3-hydroxypropanoyl-CoA(4-) + ADP + phosphate ⇌ 3-hydroxypropionate + ATP + CoA in the cytosol. 3-Hydroxypropionyl-CoA Synthatase, encoded by WP_000138562.1 or IEC_RS07680.

Caprolactam degradation
- N-(6-Aminohexanoyl)-6-aminohexanoate + H2O ⇌ 2 6-Aminohexanoate in the cytosol. N-(6-Aminohexanoyl)-6-aminohexanoate amidohydrolase, encoded by WP_000823350.1.

Glycine, serine and threonine metabolism
- 2-Aminobut-2-enoate + H2O ⇌ 2-Oxobutanoate + Ammonium in the cytosol. 2-Aminobut-2-enoate aminohydrolase (spontaneous), encoded by WP_001046631.1.

Tropane, piperidine and pyridine alkaloid biosynthesis
- Acetyl-CoA + Pseudotropine ⇌ Acetylpseudotropine + CoA in the cytosol. acetyl-CoA:pseudotropine O-acetyltransferase, encoded by WP_000763063.1 or IEC_RS16700.
- Acyl coenzyme A + Pseudotropine ⇌ CoA + H+ + O-Acylpseudotropine in the cytosol. acyl-CoA:pseudotropine O-acyltransferase, encoded by IEC_RS16700 or WP_000763063.1.

Phosphonate and phosphinate metabolism
- (2-Aminoethyl)phosphonate + Pyruvate → L-alanine + Phosphonoacetaldehyde in the cytosol. 2 aminoethylphosphonate pyruvate transaminase (EC 2.6.1.37), encoded by IEC_RS02825.

Indole alkaloid biosynthesis
- 17-O-Acetylnorajmaline + NADP+ ⇌ 1,2-Dihydrovomilenine + 2 H+ + NADPH in the cytosol. 17-O-acetylnorajmaline:NADP+ oxidoreductase, encoded by WP_000287169.1 or WP_000283324.1.

Atrazine degradation
- Biuret + H2O ⇌ Allophanate + Ammonium in the cytosol. biuret amidohydrolase, encoded by WP_000279472.1 or WP_000957051.1 or IEC_RS15735 or IEC_RS14865.
- Biuret + H2O + H+ ⇌ CO2 + Ammonium + Urea in the cytosol. Biuret amidohydrolase, encoded by WP_000957051.1 or WP_000279472.1 or IEC_RS14865 or IEC_RS15735.

C5-branched dibasic acid metabolism
- (3S)-Citryl-CoA ⇌ Acetyl-CoA + H+ + Oxaloacetate in the cytosol. (3S)-citryl-CoA oxaloacetate-lyase (acetyl-CoA-forming), encoded by IEC_RS23535.

Oxidative phosphorylation
- 4 H+ [cytosol] + 0.5 O2 [cytosol] + Ubiquinol-8 [cytosol] → H2O [cytosol] + 4 H+ [extracellular space] + Ubiquinone-8 [cytosol]. Cytochrome Cbb3 oxidase (Ubiquinol) (EC 1.10.3.10), encoded by 1053188.3.3203_8.peg or 1053188.3.3204_7.peg or 1053188.3.3205_6.peg or 1053188.3.3206_5.peg.
- H2O + Diphosphate → H+ + 2 phosphate in the cytosol. Inorganic Diphosphatase (EC 3.6.1.1), encoded by IEC_RS09875 or WP_000416867.1.

Nicotine degradation
- 2,3-Dimethylmalate ⇌ Propionate + Pyruvate in the cytosol. 2,3-Dimethylmalate pyruvate-lyase, encoded by WP_000963883.1.

Methane metabolism
- alpha,beta-Dihydroxyethyl-ThDP + formaldehyde ⇌ glycerone + H+ + Thiamine diphosphate in the cytosol. alpha,beta-Dihydroxyethyl-TPP:formaldehyde glycolaldehydetransferase, encoded by WP_000366442.1.
- formaldehyde + D-xylulose 5-phosphate(2-) ⇌ glycerone + Glyceraldehyde 3-phosphate in the cytosol. D-Xylulose-5-phosphate:formaldehyde glycolaldehydetransferase, encoded by WP_000366442.1.

tRNA Charging
- L-Glutamyl-tRNA(Glu) + H+ + NADPH → L-Glutamate 1-semialdehyde + NADP+ + tRNA (Glu) in the cytosol. glutamyl-tRNA reductase (EC 1.2.1.70), encoded by IEC_RS18195 or WP_000547855.1.
- ATP + L-glutamate + tRNA (Glu) → AMP + L-Glutamyl-tRNA(Glu) + Diphosphate in the cytosol. Glutamyl-tRNA synthetase (EC 6.1.1.17), encoded by IEC_RS23630.

Glycosphingolipid metabolism
- gibberellin A1(1-) + H2O → GA2 + D-Galactose in the cytosol. Beta-Galactosidase (EC 3.2.1.23), encoded by IEC_RS06625 or IEC_RS24625 or IEC_RS24600.

Arachidonic acid metabolism
- 5(S)-HPETE(1-) + 2 Reduced glutathione → 5(S)-HETE + Oxidized glutathione + H2O in the cytosol. Glutathione Peroxidase (EC 1.11.1.9), encoded by WP_000219426.1.

Biosynthesis of siderophore group nonribosomal peptides
- H2O + Isochorismate → 2,3-Dihydro-2,3-dihydroxybenzoate + Pyruvate in the cytosol. isochorismatase (EC 3.3.2.1), encoded by IEC_RS17170 or WP_000609833.1 or IEC_RS10550 or WP_000806314.1 or WP_000709520.1 or WP_001001100.1 or IEC_RS21270 or IEC_RS10555 or WP_001007270.1 or WP_000816780.1 or IEC_RS24785 or WP_000798728.1 or IEC_RS04165 or WP_000844920.1.
- Isochorismate → Pyruvate + Salicylic acid, o-Hydroxybenzoic acid in the cytosol. Isochorismate pyruvate-lyase (salicylate-forming) (EC 4.1.99.-), encoded by IEC_RS16905 or WP_000802126.1 or WP_001108843.1 or IEC_RS28640.

Taurine and hypotaurine metabolism
- L-cysteate(1-) + H+ → CO2 + Taurine in the cytosol. 3-Sulfoalanine Carboxy-Lyase (EC 4.1.1.15, 4.1.1.29), encoded by WP_001072284.1 or IEC_RS15660 or WP_000084885.1.
- L-arginine + Taurine ⇌ Ornithine + Taurocyamine in the cytosol. L-arginine:taurine amidinotransferase, encoded by IEC_RS12365 or IEC_RS26385.

Histone phosphorylation
- Protein serine ⇌ [Protein]-D-serine in the cytosol. [Protein]-L-serine epimerase, encoded by WP_000773999.1 or WP_000109657.1 or IEC_RS00715 or IEC_RS18280.
- ATP + Protein histidine → ADP + H+ + Protein N-pros-phosphohistidine in the cytosol. ATP:protein-L-histidine N(pi)-phosphotransferase, encoded by WP_000034585.1 or IEC_RS18970.

Limonene and pinene degradation
- cis-2-Methyl-5-isopropylhexa-2,5-dienal + H2O + NAD+ ⇌ cis-2-Methyl-5-isopropylhexa-2,5-dienoic acid + 2 H+ + NADH in the cytosol. cis-2-Methyl-5-isopropylhexa-2,5-dienal dehydrogenase, encoded by IEC_RS08075 or WP_000039424.1 or IEC_RS14530 or WP_000414844.1.
- H2O + NAD+ + trans-2-Methyl-5-isopropylhexa-2,5-dienal ⇌ 2 H+ + NADH + trans-2-Methyl-5-isopropylhexa-2,5-dienoic acid in the cytosol. trans-2-Methyl-5-isopropylhexa-2,5-dienal dehydrogenase, encoded by WP_000039424.1 or IEC_RS08075 or IEC_RS14530 or WP_000414844.1.

Primary amine metabolism
- H2O + N-Methyl-2-oxoglutaramate ⇌ 2-Oxoglutarate + methylammonium in the cytosol. N-Methyl-2-oxoglutaramate methylamidohydrolase, encoded by WP_000379180.1 or WP_000759435.1.

Naphthalene degradation
- 2-Methylnaphthalene + Fumarate → Naphthyl-2-methyl-succinic acid in the cytosol. Spore photoproduct lyase (EC 4.1.99.-), encoded by IEC_RS28640 or WP_001108843.1 or WP_000802126.1 or IEC_RS16905.
- Naphthyl-2-methyl-succinic acid + Succinyl-CoA ⇌ Naphthyl-2-methyl-succinyl-CoA + Succinate in the cytosol. Acetyl-CoA:acetoacetyl-CoA transferase, alpha subunit (EC 2.8.3.8) (EC 2.8.3.-), encoded by IEC_RS07455 and IEC_RS07460.

Cyanoamino acid metabolism
- (Z)-Phenylacetaldehyde oxime ⇌ Benzyl cyanide + H2O in the cytosol. (Z)-phenylacetaldehyde-oxime hydro-lyase, encoded by IEC_RS24385 or WP_000390621.1 or WP_000054187.1 or IEC_RS06285.

Aminophosphonate metabolism
- H2O + Phosphonoacetaldehyde → Acetaldehyde + phosphate in the cytosol. phosphonoacetaldehyde hydrolase (EC 3.11.1.1), encoded by IEC_RS02820 or WP_000687390.1.

Bile acid synthesis
- choloyl-CoA(4-) + H2O → Cholate + CoA + H+ in the cytosol. Palmitoyl Coenzyme A Hydrolase, encoded by WP_000138562.1 or IEC_RS07680.
- NAD+ + 5beta-cholestane-3alpha,7alpha,26-triol ⇌ H+ + NADH + 3alpha,7alpha-dihydroxy-5beta-cholestan-26-al in the cytosol. Alcohol Dehydrogenase Bile Acid Biosynthesis, encoded by WP_001158488.1 or IEC_RS09090 or WP_000645240.1 or WP_001215031.1 or IEC_RS17720 or WP_000643938.1 or IEC_RS07310.

Lipoate metabolism
- ATP + Lipoate ⇌ lipoyl-AMP(1-) + Diphosphate in the cytosol. RE1944 (EC 2.3.1.65), encoded by IEC_RS01725.

Carbon fixation in photosynthetic organisms
- H2O + Sedoheptulose 1,7-bisphosphate → phosphate + Sedoheptulose 7-phosphate in the cytosol. Sedoheptulose 1,7-bisphosphate 1-phosphohydrolase, encoded by WP_000861853.1.